Pathway: Metabolic pathways - Chryseobacterium gallinarum (part 5 of 6)
KEGG pathway cgn01100
Organism: Chryseobacterium gallinarum (Prokaryotes > Bacteria > Bacteroidota > Chryseobacterium)
Projected from a reference pathway through KEGG orthologs, so not all of it need apply to this organism.

Further reactions:
* Hexadecanoyl-[acp] <=> Hexadecenoyl-[acyl-carrier protein]. Hexadecanoyl-[acp] + 2 Reduced ferredoxin + Oxygen + 2 H+ <=> Hexadecenoyl-[acyl-carrier protein] + 2 Oxidized ferredoxin + 2 H2O (R08161, EC 1.14.19.2). Catalysed by acyl-[acyl-carrier protein] desaturase: OK18_16795.
* Acetoacetyl-CoA <=> Acetoacetate. Succinyl-CoA + Acetoacetate <=> Succinate + Acetoacetyl-CoA (R00410, EC 2.8.3.5). Catalysed by 3-oxoacid CoA-transferase subunit A: OK18_14415; 3-oxoacid CoA-transferase subunit B: OK18_14425.
* Acetoacetyl-CoA <=> (S)-3-Hydroxybutanoyl-CoA. (S)-3-Hydroxybutanoyl-CoA + NADP+ <=> Acetoacetyl-CoA + NADPH + H+ (R01976, EC 1.1.1.157). Catalysed by 3-hydroxybutyryl-CoA dehydrogenase: OK18_10920, OK18_20190.
* Propanoyl-CoA <=> 2-Methylacetoacetyl-CoA. Propanoyl-CoA + Acetyl-CoA <=> CoA + 2-Methylacetoacetyl-CoA (R00927, EC 2.3.1.16). Catalysed by acetyl-CoA acyltransferase: OK18_18095.
* Fumarate <=> L-Aspartate. L-Aspartate <=> Fumarate + Ammonia (R00490, EC 4.3.1.1). Catalysed by aspartate ammonia-lyase: aspA (OK18_13045).
* L-Glutamate <=> L-Glutamine. L-Glutamine + H2O <=> L-Glutamate + Ammonia (R00256, EC 3.5.1.2, 6.3.5.5). Catalysed by glutaminase: OK18_00820; carbamoyl-phosphate synthase large subunit: OK18_15750; carbamoyl-phosphate synthase small subunit: OK18_15740.
* 2-Oxoglutaramate <=> 2-Oxoglutarate. 2-Oxoglutaramate + H2O <=> 2-Oxoglutarate + Ammonia (R00269, EC 3.5.1.3). Catalysed by omega-amidase: OK18_06965.
* L-Glutamate <=> D-Glutamate (R00260, EC 5.1.1.3). Catalysed by glutamate racemase: OK18_11325.
* L-Glutamate <=> (S)-1-Pyrroline-5-carboxylate. (S)-1-Pyrroline-5-carboxylate + NAD+ + 2 H2O <=> L-Glutamate + NADH + H+ (R00707, EC 1.2.1.88). Catalysed by 1-pyrroline-5-carboxylate dehydrogenase: OK18_01035.
* (4R)-4-Hydroxy-2-oxoglutarate <=> L-erythro-4-Hydroxyglutamate. L-erythro-4-Hydroxyglutamate + 2-Oxoglutarate <=> (4R)-4-Hydroxy-2-oxoglutarate + L-Glutamate (R05052, EC 2.6.1.1). Catalysed by aspartate aminotransferase: OK18_03310, OK18_16665, OK18_18335.
* L-erythro-4-Hydroxyglutamate <=> L-1-Pyrroline-3-hydroxy-5-carboxylate. L-1-Pyrroline-3-hydroxy-5-carboxylate + NAD+ + 2 H2O <=> L-erythro-4-Hydroxyglutamate + NADH + H+ (R04444, EC 1.2.1.88). Catalysed by 1-pyrroline-5-carboxylate dehydrogenase: OK18_01035.
* L-erythro-4-Hydroxyglutamate <=> L-1-Pyrroline-3-hydroxy-5-carboxylate. L-1-Pyrroline-3-hydroxy-5-carboxylate + NADP+ + 2 H2O <=> L-erythro-4-Hydroxyglutamate + NADPH + H+ (R04445, EC 1.2.1.88). Catalysed by 1-pyrroline-5-carboxylate dehydrogenase: OK18_01035.
* L-erythro-4-Hydroxyglutamate <=> L-4-Hydroxyglutamate semialdehyde. L-erythro-4-Hydroxyglutamate + NADH + H+ <=> L-4-Hydroxyglutamate semialdehyde + NAD+ + H2O (R05051, EC 1.2.1.88). Catalysed by 1-pyrroline-5-carboxylate dehydrogenase: OK18_01035.
* Glycine <=> L-2-Amino-3-oxobutanoic acid. Acetyl-CoA + Glycine <=> CoA + L-2-Amino-3-oxobutanoic acid (R00371, EC 2.3.1.29). Catalysed by glycine C-acetyltransferase: OK18_14505, OK18_16495, OK18_18260.
* Glycine <=> L-Threonine. L-Threonine <=> Glycine + Acetaldehyde (R00751, EC 4.1.2.48). Catalysed by threonine aldolase: OK18_18140.
* Acetate <=> Acetyl adenylate. ATP + Acetate <=> Diphosphate + Acetyl adenylate (R00316, EC 6.2.1.1). Catalysed by acetyl-CoA synthetase: OK18_15645.
* Acetyl adenylate <=> Acetyl-CoA. Acetyl adenylate + CoA <=> AMP + Acetyl-CoA (R00236, EC 6.2.1.1). Catalysed by acetyl-CoA synthetase: OK18_15645.
* Acetaldehyde <=> Acetate. Acetaldehyde + NAD+ + H2O <=> Acetate + NADH + H+ (R00710, EC 1.2.1.3). Catalysed by aldehyde dehydrogenase (NAD+): OK18_17400, OK18_18765, OK18_20455.
* alpha-D-Ribose 1,2-cyclic phosphate 5-phosphate <=> D-Ribose 1,5-bisphosphate. alpha-D-Ribose 1,2-cyclic phosphate 5-phosphate + H2O <=> D-Ribose 1,5-bisphosphate (R10205, EC 3.1.4.55). Catalysed by phosphoribosyl 1,2-cyclic phosphate phosphodiesterase: OK18_13650.
* Pyruvate <=> Acetyl-CoA. Pyruvate + CoA + NAD+ <=> Acetyl-CoA + CO2 + NADH + H+ (R00209, EC 1.2.1.104). Catalysed by pyruvate dehydrogenase E1 component subunit alpha: OK18_16940; pyruvate dehydrogenase E1 component subunit beta: OK18_03010; dihydrolipoyl dehydrogenase: OK18_00075, OK18_19280; pyruvate dehydrogenase E2 component (dihydrolipoyllysine-residue acetyltransferase): OK18_16945.
* Pyruvate <=> L-Cysteine. L-Cysteine + H2O <=> Hydrogen sulfide + Pyruvate + Ammonia (R00782, EC 4.4.1.1). Catalysed by cystathionine gamma-lyase: OK18_01885.
* L-Cystine <=> Thiocysteine. L-Cystine + H2O <=> Pyruvate + Ammonia + Thiocysteine (R02408, EC 4.4.1.1). Catalysed by cystathionine gamma-lyase: OK18_01885.
* L-Cysteate <=> 3-Sulfopyruvate. L-Cysteate + 2-Oxoglutarate <=> 3-Sulfopyruvate + L-Glutamate (R02433, EC 2.6.1.1). Catalysed by aspartate aminotransferase: OK18_03310, OK18_16665, OK18_18335.
* D-Alanine <=> D-Alanyl-D-alanine. ATP + 2 D-Alanine <=> ADP + Orthophosphate + D-Alanyl-D-alanine (R01150, EC 6.3.2.4). Catalysed by D-alanine-D-alanine ligase: OK18_11280.
* Pyruvate <=> Mercaptopyruvate. Mercaptopyruvate + Thioredoxin <=> Hydrogen sulfide + Pyruvate + Thioredoxin disulfide (R03105, EC 2.8.1.2). Catalysed by thiosulfate/3-mercaptopyruvate sulfurtransferase: OK18_08195.
* Pyruvate <=> Acetate. Pyruvate + Ubiquinone + H2O <=> Acetate + Ubiquinol + CO2 (R03145, EC 1.2.5.1). Catalysed by pyruvate dehydrogenase (quinone): OK18_06925.
* 3-Sulfinylpyruvate <=> 3-Sulfino-L-alanine. 3-Sulfino-L-alanine + 2-Oxoglutarate <=> 3-Sulfinylpyruvate + L-Glutamate (R02619, EC 2.6.1.1). Catalysed by aspartate aminotransferase: OK18_03310, OK18_16665, OK18_18335.
* L-Cysteine + [Enzyme]-cysteine <=> [Enzyme]-S-sulfanylcysteine. [Enzyme]-cysteine + L-Cysteine <=> [Enzyme]-S-sulfanylcysteine + L-Alanine (R07460, EC 2.8.1.7). Catalysed by cysteine desulfurase: OK18_13290.
* Mercaptopyruvate <=> L-Cysteine. L-Cysteine + 2-Oxoglutarate <=> Mercaptopyruvate + Glutamate (R00896, EC 2.6.1.1). Catalysed by aspartate aminotransferase: OK18_03310, OK18_16665, OK18_18335.
* Methylglyoxal <=> Hydroxyacetone. Methylglyoxal + NADPH + H+ <=> Hydroxyacetone + NADP+ (R02528, EC 1.1.1.-). Catalysed by NADP-dependent alcohol dehydrogenase: OK18_15460.
* Phosphoenolpyruvate <=> Pyruvate. Nucleoside triphosphate + Pyruvate <=> NDP + Phosphoenolpyruvate (R02320, EC 2.7.1.40). Catalysed by pyruvate kinase: OK18_05170.
* Oxaloacetate <=> L-Aspartate. L-Aspartate + H2O + Oxygen <=> Oxaloacetate + Ammonia + Hydrogen peroxide (R00357, EC 1.4.3.16). Catalysed by L-aspartate oxidase: OK18_09305.
* Glyoxylate <=> Glycolate. Glycolate + NAD+ <=> Glyoxylate + NADH + H+ (R00717, EC 1.1.1.26). Catalysed by glyoxylate reductase: OK18_20155.
* 2-Oxoglutarate <=> Succinyl-CoA. 2-Oxoglutarate + CoA + NAD+ <=> Succinyl-CoA + CO2 + NADH + H+ (R08549, EC 1.2.1.105). Catalysed by 2-oxoglutarate dehydrogenase E1 component: OK18_18800; dihydrolipoyl dehydrogenase: OK18_00075, OK18_19280; 2-oxoglutarate dehydrogenase E2 component (dihydrolipoamide succinyltransferase): OK18_18715, OK18_18795.
* D-Glutamate <=> D-Glutamine. D-Glutamine + H2O <=> D-Glutamate + Ammonia (R01579, EC 3.5.1.2). Catalysed by glutaminase: OK18_00820.
* (S)-Methylmalonate semialdehyde <=> Methylmalonate. (S)-Methylmalonate semialdehyde + NAD+ + H2O <=> Methylmalonate + NADH + H+ (R03869, EC 1.2.1.3). Catalysed by aldehyde dehydrogenase (NAD+): OK18_17400, OK18_18765, OK18_20455.
* Phenylpyruvate <=> 2-Hydroxyphenylacetate. Phenylpyruvate + Oxygen <=> 2-Hydroxyphenylacetate + CO2 (R01372, EC 1.13.11.27). Catalysed by 4-hydroxyphenylpyruvate dioxygenase: OK18_12570.
* L-Phenylalanine <=> 2-Phenylacetamide. L-Phenylalanine + Oxygen <=> 2-Phenylacetamide + CO2 (R00698, EC 1.11.1.21). Catalysed by catalase-peroxidase: OK18_03225.
* Mandelonitrile <=> Prunasin. Prunasin + H2O <=> Mandelonitrile + D-Glucose (R02558, EC 3.2.1.21). Catalysed by beta-glucosidase: OK18_00255, OK18_20285.
* Prunasin <=> Amygdalin. Prunasin + D-Glucose <=> Amygdalin + H2O (R02985, EC 3.2.1.21). Catalysed by beta-glucosidase: OK18_00255, OK18_20285.
* Quercetin <=> Isoquercitrin. Isoquercitrin + H2O <=> Quercetin + beta-D-Glucose (R13065, EC 3.2.1.21). Catalysed by beta-glucosidase: OK18_00255, OK18_20285.
* 4-Coumaryl alcohol <=> p-Hydroxyphenyl lignin (R04007, EC 1.11.1.21). Catalysed by catalase-peroxidase: OK18_03225.
* Coniferyl alcohol <=> Guaiacyl lignin (R02596, EC 1.11.1.21). Catalysed by catalase-peroxidase: OK18_03225.
* Sinapyl alcohol <=> Syringyl lignin (R03919, EC 1.11.1.21). Catalysed by catalase-peroxidase: OK18_03225.
* Itaconate <=> Itaconyl-CoA. ATP + Itaconate + CoA <=> ADP + Orthophosphate + Itaconyl-CoA (R02404, EC 6.2.1.5). Catalysed by succinyl-CoA synthetase alpha subunit: OK18_02495; succinyl-CoA synthetase beta subunit: sucC.
* GTP <=> Guanosine 3'-diphosphate 5'-triphosphate. ATP + GTP <=> AMP + Guanosine 3'-diphosphate 5'-triphosphate (R00429, EC 2.7.6.5). Catalysed by GTP diphosphokinase / guanosine-3',5'-bis(diphosphate) 3'-diphosphatase: OK18_15635.
* Guanosine 3'-diphosphate 5'-triphosphate <=> Guanosine 3',5'-bis(diphosphate). Guanosine 3'-diphosphate 5'-triphosphate + H2O <=> Guanosine 3',5'-bis(diphosphate) + Orthophosphate (R03409, EC 3.6.1.11, 3.6.1.40). Catalysed by exopolyphosphatase / guanosine-5'-triphosphate,3'-diphosphate pyrophosphatase: OK18_02320.
* Guanosine 3',5'-bis(diphosphate) <=> GDP. Guanosine 3',5'-bis(diphosphate) + H2O <=> GDP + Diphosphate (R00336, EC 3.1.7.2). Catalysed by GTP diphosphokinase / guanosine-3',5'-bis(diphosphate) 3'-diphosphatase: OK18_15635.
* GDP <=> GTP. GTP + Pyruvate <=> GDP + Phosphoenolpyruvate (R00430, EC 2.7.1.40). Catalysed by pyruvate kinase: OK18_05170.
* Guanine <=> GMP. GMP + Diphosphate <=> Guanine + 5-Phospho-alpha-D-ribose 1-diphosphate (R01229, EC 2.4.2.8). Catalysed by hypoxanthine phosphoribosyltransferase: OK18_13190.
* Xanthine <=> Xanthosine 5'-phosphate. Xanthosine 5'-phosphate + Diphosphate <=> Xanthine + 5-Phospho-alpha-D-ribose 1-diphosphate (R02142, EC 2.4.2.8). Catalysed by hypoxanthine phosphoribosyltransferase: OK18_13190.
* Xanthosine 5'-phosphate <=> Xanthosine. Xanthosine 5'-phosphate + H2O <=> Xanthosine + Orthophosphate (R02719, EC 3.1.3.5). Catalysed by 5'-nucleotidase: OK18_12015; 5'/3'-nucleotidase: OK18_07720.
* Xanthosine <=> Xanthine. Xanthosine + Orthophosphate <=> Xanthine + alpha-D-Ribose 1-phosphate (R02297, EC 2.4.2.1). Catalysed by purine-nucleoside phosphorylase: OK18_04790; purine-nucleoside phosphorylase: OK18_11735.
* dGTP <=> dGMP. dGTP + H2O <=> dGMP + Diphosphate (R01855, EC 3.6.1.-). Catalysed by XTP/dITP diphosphohydrolase: OK18_14205.
* dGTP <=> Deoxyguanosine. dGTP + H2O <=> Deoxyguanosine + Triphosphate (R01856, EC 3.1.5.1). Catalysed by dGTPase: OK18_19930.
* Deoxyguanosine <=> dGMP. dGMP + H2O <=> Deoxyguanosine + Orthophosphate (R01968, EC 3.1.3.5). Catalysed by 5'-nucleotidase: OK18_12015; 5'/3'-nucleotidase: OK18_07720.
* Deoxyguanosine <=> Guanine. Deoxyguanosine + Orthophosphate <=> Guanine + 2-Deoxy-D-ribose 1-phosphate (R01969, EC 2.4.2.1). Catalysed by purine-nucleoside phosphorylase: OK18_04790; purine-nucleoside phosphorylase: OK18_11735.
* Dihydrofolate <=> Folate. Dihydrofolate + NAD+ <=> Folate + NADH + H+ (R02235, EC 1.5.1.3). Catalysed by dihydrofolate reductase: OK18_11260.
* Folate <=> Tetrahydrofolate. Tetrahydrofolate + 2 NAD+ <=> Folate + 2 NADH + 2 H+ (R00937, EC 1.5.1.3). Catalysed by dihydrofolate reductase: OK18_11260.
* Folinic acid <=> 5,10-Methenyltetrahydrofolate. ATP + Folinic acid + H+ <=> ADP + Orthophosphate + 5,10-Methenyltetrahydrofolate (R02301, EC 6.3.3.2). Catalysed by 5-formyltetrahydrofolate cyclo-ligase: OK18_09910.
* Tetrahydrofolate <=> 10-Formyltetrahydrofolate. L-Methionyl-tRNA + 10-Formyltetrahydrofolate <=> Tetrahydrofolate + N-Formylmethionyl-tRNA (R03940, EC 2.1.2.9). Catalysed by methionyl-tRNA formyltransferase: OK18_03400.
* Tetrahydrofolate <=> 5,10-Methenyltetrahydrofolate. 5'-Phosphoribosylglycinamide + 5,10-Methenyltetrahydrofolate + H2O <=> 5'-Phosphoribosyl-N-formylglycinamide + Tetrahydrofolate (R04326, EC 2.1.2.2). Catalysed by phosphoribosylglycinamide formyltransferase 1: OK18_15405.
* Folate <=> Tetrahydrofolate. Tetrahydrofolate + 2 NADP+ <=> Folate + 2 NADPH + 2 H+ (R00940, EC 1.5.1.3). Catalysed by dihydrofolate reductase: OK18_11260.
* Dihydrofolate <=> Folate. Dihydrofolate + NADP+ <=> Folate + NADPH + H+ (R02236, EC 1.5.1.3). Catalysed by dihydrofolate reductase: OK18_11260.
* Thiosulfate <=> Sulfite. Thiosulfate + Cyanide ion <=> Sulfite + Thiocyanate (R01931, EC 2.8.1.1). Catalysed by thiosulfate/3-mercaptopyruvate sulfurtransferase: OK18_08195; thiosulfate sulfurtransferase: OK18_06955, OK18_13540.
* Adenosine <=> Adenine. Adenosine + Orthophosphate <=> Adenine + alpha-D-Ribose 1-phosphate (R01561, EC 2.4.2.1). Catalysed by purine-nucleoside phosphorylase: OK18_04790; purine-nucleoside phosphorylase: OK18_11735.
* AMP <=> Adenine. AMP + Diphosphate <=> Adenine + 5-Phospho-alpha-D-ribose 1-diphosphate (R00190, EC 2.4.2.7). Catalysed by adenine phosphoribosyltransferase: OK18_08580.
* dATP <=> dADP. dATP + Pyruvate <=> dADP + Phosphoenolpyruvate (R01138, EC 2.7.1.40). Catalysed by pyruvate kinase: OK18_05170.
* dADP <=> dAMP. ATP + dAMP <=> ADP + dADP (R01547, EC 2.7.4.3). Catalysed by adenylate kinase: OK18_13185.
* dAMP <=> Deoxyadenosine. dAMP + H2O <=> Deoxyadenosine + Orthophosphate (R02088, EC 3.1.3.5). Catalysed by 5'-nucleotidase: OK18_12015; 5'/3'-nucleotidase: OK18_07720.
* Deoxyadenosine <=> Deoxyinosine. Deoxyadenosine + H2O <=> Deoxyinosine + Ammonia (R02556, EC 3.5.4.4). Catalysed by adenosine deaminase CECR1: OK18_20645.
* Deoxyadenosine <=> Adenine. Deoxyadenosine + Orthophosphate <=> Adenine + 2-Deoxy-D-ribose 1-phosphate (R02557, EC 2.4.2.1). Catalysed by purine-nucleoside phosphorylase: OK18_04790; purine-nucleoside phosphorylase: OK18_11735.
* dAMP <=> Deoxyadenosine. ATP + Deoxyadenosine <=> ADP + dAMP (R02089, EC 2.7.1.76). Catalysed by deoxyadenosine/deoxycytidine kinase: OK18_20325.
* L-Methionine <=> Methanethiol. L-Methionine + H2O <=> Methanethiol + Ammonia + 2-Oxobutanoate (R00654, EC 4.4.1.11). Catalysed by methionine-gamma-lyase: OK18_14120.
* L-Methionine <=> L-Methionine S-oxide. L-Methionine + Thioredoxin disulfide + H2O <=> L-Methionine S-oxide + Thioredoxin (R02025, EC 1.8.4.14). Catalysed by L-methionine (R)-S-oxide reductase: OK18_13660.
* Cob(I)yrinate a,c diamide <=> Adenosyl cobyrinate a,c diamide. Cob(I)yrinate a,c diamide + ATP <=> Adenosyl cobyrinate a,c diamide + Triphosphate (R05220, EC 2.5.1.17). Catalysed by cob(I)alamin adenosyltransferase: OK18_02425.
* 1-(5'-Phosphoribosyl)-5-amino-4-imidazolecarboxamide <=> 5-Amino-4-imidazolecarboxyamide. 1-(5'-Phosphoribosyl)-5-amino-4-imidazolecarboxamide + Diphosphate <=> 5-Amino-4-imidazolecarboxyamide + 5-Phospho-alpha-D-ribose 1-diphosphate (R04378, EC 2.4.2.7). Catalysed by adenine phosphoribosyltransferase: OK18_08580.
* Hypoxanthine <=> Deoxyinosine. Deoxyinosine + Orthophosphate <=> Hypoxanthine + 2-Deoxy-D-ribose 1-phosphate (R02748, EC 2.4.2.1). Catalysed by purine-nucleoside phosphorylase: OK18_04790; purine-nucleoside phosphorylase: OK18_11735.
* IMP <=> Hypoxanthine. IMP + Diphosphate <=> Hypoxanthine + 5-Phospho-alpha-D-ribose 1-diphosphate (R01132, EC 2.4.2.8). Catalysed by hypoxanthine phosphoribosyltransferase: OK18_13190.
* IMP <=> GMP. IMP + Ammonia + NADP+ <=> GMP + NADPH + H+ (R01134, EC 1.7.1.7). Catalysed by GMP reductase: OK18_07700.
* Dimethylallyl diphosphate <=> tRNA containing 6-isopentenyladenosine. Dimethylallyl diphosphate + tRNA adenine <=> Diphosphate + tRNA containing 6-isopentenyladenosine (R01122, EC 2.5.1.75). Catalysed by tRNA dimethylallyltransferase: OK18_03520.
* 3-Methyl-2-oxobutanoic acid <=> [Dihydrolipoyllysine-residue (2-methylpropanoyl)transferase] S-(2-methylpropanoyl)dihydrolipoyllysine. 3-Methyl-2-oxobutanoic acid + Enzyme N6-(lipoyl)lysine <=> [Dihydrolipoyllysine-residue (2-methylpropanoyl)transferase] S-(2-methylpropanoyl)dihydrolipoyllysine + CO2 (R01701, EC 1.2.4.4). Catalysed by 2-oxoisovalerate dehydrogenase E1 component: OK18_14135.
* 2-Oxobutanoate <=> 2-(alpha-Hydroxypropyl)thiamine diphosphate. 2-Oxobutanoate + Thiamin diphosphate <=> 2-(alpha-Hydroxypropyl)thiamine diphosphate + CO2 (R10996, EC 1.2.4.4). Catalysed by 2-oxoisovalerate dehydrogenase E1 component: OK18_14135.
* 2-(alpha-Hydroxypropyl)thiamine diphosphate <=> Enzyme N6-(S-propyldihydrolipoyl)lysine. 2-(alpha-Hydroxypropyl)thiamine diphosphate + Enzyme N6-(lipoyl)lysine <=> Enzyme N6-(S-propyldihydrolipoyl)lysine + Thiamin diphosphate (R10997, EC 1.2.4.4). Catalysed by 2-oxoisovalerate dehydrogenase E1 component: OK18_14135.
* (S)-3-Methyl-2-oxopentanoic acid <=> [Dihydrolipoyllysine-residue (2-methylpropanoyl)transferase] S-(2-methylbutanoyl)dihydrolipoyllysine. (S)-3-Methyl-2-oxopentanoic acid + Enzyme N6-(lipoyl)lysine <=> [Dihydrolipoyllysine-residue (2-methylpropanoyl)transferase] S-(2-methylbutanoyl)dihydrolipoyllysine + CO2 (R04225, EC 1.2.4.4). Catalysed by 2-oxoisovalerate dehydrogenase E1 component: OK18_14135.
* D-Fructose 1-phosphate <=> Glycerone phosphate. D-Fructose 1-phosphate <=> Glycerone phosphate + D-Glyceraldehyde (R02568, EC 4.1.2.13). Catalysed by fructose-bisphosphate aldolase, class II: OK18_08015.
* beta-D-Glucose <=> beta-D-Glucose 6-phosphate. ATP + beta-D-Glucose <=> ADP + beta-D-Glucose 6-phosphate (R01600, EC 2.7.1.2). Catalysed by glucokinase: OK18_07170.
* alpha-D-Glucose <=> Dextrin. Dextrin + H2O <=> D-Glucose + Dextrin (R01791, EC 3.2.1.3). Catalysed by glucan 1,4-alpha-glucosidase: OK18_15140.
* CTP <=> CMP. CTP + H2O <=> CMP + Diphosphate (R00515, EC 3.6.1.-). Catalysed by nucleoside triphosphate pyrophosphatase: OK18_07600.
* CMP <=> Cytidine. CMP + H2O <=> Cytidine + Orthophosphate (R00511, EC 3.1.3.5). Catalysed by 5'-nucleotidase: OK18_12015; 5'/3'-nucleotidase: OK18_07720.
* Cytidine <=> Uridine. Cytidine + H2O <=> Uridine + Ammonia (R01878, EC 3.5.4.5). Catalysed by cytidine deaminase: OK18_01840, OK18_04845.
* CMP <=> Cytidine. ATP + Cytidine <=> ADP + CMP (R00513, EC 2.7.1.48). Catalysed by uridine kinase: OK18_18630.
* CMP <=> Cytidine. UTP + Cytidine <=> UDP + CMP (R00516). Catalysed by uridine kinase: OK18_18630.
* CMP <=> Cytidine. GTP + Cytidine <=> GDP + CMP (R00517, EC 2.7.1.48). Catalysed by uridine kinase: OK18_18630.
* CMP <=> Cytidine. dATP + Cytidine <=> dADP + CMP (R01548). Catalysed by uridine kinase: OK18_18630.
* CMP <=> Cytidine. dGTP + Cytidine <=> dGDP + CMP (R02091). Catalysed by uridine kinase: OK18_18630.
* CMP <=> Cytidine. dCTP + Cytidine <=> dCDP + CMP (R02371). Catalysed by uridine kinase: OK18_18630.
* CMP <=> Cytidine. dUTP + Cytidine <=> dUDP + CMP (R02372). Catalysed by uridine kinase: OK18_18630.
* CDP <=> CMP. ATP + CMP <=> ADP + CDP (R00512, EC 2.7.4.25). Catalysed by CMP/dCMP kinase: OK18_18025.
* dUMP <=> dCMP. dCMP + H2O <=> dUMP + Ammonia (R01663, EC 3.5.4.12). Catalysed by dCMP deaminase: OK18_06390.
* L-Serine <=> Dehydroalanine. L-Serine <=> Dehydroalanine + H2O (R00590, EC 4.3.1.17). Catalysed by L-serine dehydratase: OK18_13825.
* L-Serine <=> L-Cysteine. L-Serine + Hydrogen sulfide <=> L-Cysteine + H2O (R00891, EC 4.2.1.22). Catalysed by cystathionine beta-synthase: OK18_01660, OK18_18255.
* L-Serine <=> 5,10-Methylenetetrahydromethanopterin. L-Serine + 5,6,7,8-Tetrahydromethanopterin <=> 5,10-Methylenetetrahydromethanopterin + Glycine + H2O (R09099, EC 2.1.2.1). Catalysed by glycine hydroxymethyltransferase: glyA.
* N-Acetyl-D-glucosamine <=> N-Acetyl-alpha-D-glucosamine 1-phosphate. N-Acetyl-D-glucosamine + ATP <=> N-Acetyl-alpha-D-glucosamine 1-phosphate + ADP (R08968, EC 2.7.1.162, 2.7.1.-). Catalysed by N-acetylmuramate 1-kinase: OK18_09265.
* Chitobiose <=> N-Acetyl-D-glucosamine. Chitobiose + H2O <=> 2 N-Acetyl-D-glucosamine (R00022, EC 3.2.1.52). Catalysed by beta-N-acetylhexosaminidase: OK18_10745; hexosaminidase: OK18_14440.
* Uroporphyrinogen I <=> Coproporphyrinogen I. Uroporphyrinogen I <=> Coproporphyrinogen I + 4 CO2 (R04972, EC 4.1.1.37). Catalysed by uroporphyrinogen decarboxylase: hemE.
* Protoporphyrin <=> Magnesium protoporphyrin. ATP + Protoporphyrin + Magnesium cation + H2O <=> ADP + Orthophosphate + Magnesium protoporphyrin + 2 H+ (R03877, EC 6.6.1.1). Catalysed by magnesium chelatase subunit I: OK18_15890.
* Hydroxyproline <=> L-1-Pyrroline-3-hydroxy-5-carboxylate. Hydroxyproline + NAD+ <=> L-1-Pyrroline-3-hydroxy-5-carboxylate + NADH + H+ (R03291, EC 1.5.1.2). Catalysed by pyrroline-5-carboxylate reductase: OK18_03325.
* Hydroxyproline <=> L-1-Pyrroline-3-hydroxy-5-carboxylate. Hydroxyproline + NADP+ <=> L-1-Pyrroline-3-hydroxy-5-carboxylate + NADPH + H+ (R03293, EC 1.5.1.2). Catalysed by pyrroline-5-carboxylate reductase: OK18_03325.
* alpha-D-Ribose 1-phosphate <=> D-Ribose 5-phosphate (R01057, EC 5.4.2.2). Catalysed by phosphoglucomutase: OK18_18345.
* UMP <=> UTP. UTP + H2O <=> UMP + Diphosphate (R00662, EC 3.6.1.-). Catalysed by nucleoside triphosphate pyrophosphatase: OK18_07600.
* UMP <=> Uridine. UMP + H2O <=> Uridine + Orthophosphate (R00963, EC 3.1.3.5). Catalysed by 5'-nucleotidase: OK18_12015; 5'/3'-nucleotidase: OK18_07720.
* UMP <=> Uracil. UMP + Diphosphate <=> Uracil + 5-Phospho-alpha-D-ribose 1-diphosphate (R00966, EC 2.4.2.9). Catalysed by uracil phosphoribosyltransferase: OK18_03200.
* UMP <=> Uridine. UTP + Uridine <=> UDP + UMP (R00967). Catalysed by uridine kinase: OK18_18630.
* UMP <=> Uridine. GTP + Uridine <=> GDP + UMP (R00968, EC 2.7.1.48). Catalysed by uridine kinase: OK18_18630.
* UMP <=> Uridine. ITP + Uridine <=> IDP + UMP (R00970). Catalysed by uridine kinase: OK18_18630.
* UMP <=> Uridine. dGTP + Uridine <=> dGDP + UMP (R01880). Catalysed by uridine kinase: OK18_18630.
* UMP <=> Uridine. dTTP + Uridine <=> dTDP + UMP (R02097). Catalysed by uridine kinase: OK18_18630.
* UMP <=> Uridine. dCTP + Uridine <=> dCDP + UMP (R02327). Catalysed by uridine kinase: OK18_18630.
* UMP <=> Uridine. dUTP + Uridine <=> dUDP + UMP (R02332). Catalysed by uridine kinase: OK18_18630.
* Thiamin diphosphate <=> Thiamin monophosphate. Thiamin diphosphate + H2O <=> Thiamin monophosphate + Orthophosphate (R00615, EC 3.6.1.-). Catalysed by ribosome biogenesis GTPase / thiamine phosphate phosphatase: OK18_16520.
* Thiamin diphosphate <=> Thiamin triphosphate. Thiamin diphosphate + ADP <=> Thiamin triphosphate + AMP (R11319, EC 2.7.4.3). Catalysed by adenylate kinase: OK18_13185.
* 1-Phosphatidyl-D-myo-inositol <=> Inositol 1-phosphate. 1-Phosphatidyl-D-myo-inositol + H2O <=> Inositol 1-phosphate + 1,2-Diacyl-sn-glycerol (R03332, EC 3.1.4.3, 4.6.1.13). Catalysed by phospholipase C: OK18_05955; 1-phosphatidylinositol phosphodiesterase: OK18_05910.
* Menaquinone <=> Menaquinol. Menaquinone + H+ + NADH <=> Menaquinol + NAD+ (R02964, EC 1.6.5.2). Catalysed by NAD(P)H dehydrogenase (quinone): OK18_17185.
* 2-Polyprenyl-6-methoxy-1,4-benzoquinone <=> 2-Polyprenyl-3-methyl-6-methoxy-1,4-benzoquinone. 2-Polyprenyl-6-methoxy-1,4-benzoquinone + S-Adenosyl-L-methionine <=> 2-Polyprenyl-3-methyl-6-methoxy-1,4-benzoquinone + S-Adenosyl-L-homocysteine (R08774). Catalysed by demethylmenaquinone methyltransferase / 2-methoxy-6-polyprenyl-1,4-benzoquinol methylase: OK18_14895.
* Links Ubiquinol and Ubiquinone. 2 Ubiquinol + Oxygen + 4 H+ <=> 2 Ubiquinone + 2 H2O + 4 H+ (R11325, EC 7.1.1.7). Catalysed by cytochrome bd ubiquinol oxidase subunit I: OK18_14840; cytochrome bd ubiquinol oxidase subunit II: ubiquinol.
* meso-2,6-Diaminoheptanedioate <=> UDP-N-acetylmuramoyl-L-alanyl-gamma-D-glutamyl-meso-2,6-diaminopimelate. ATP + UDP-N-acetylmuramoyl-L-alanyl-D-glutamate + meso-2,6-Diaminoheptanedioate <=> ADP + Orthophosphate + UDP-N-acetylmuramoyl-L-alanyl-gamma-D-glutamyl-meso-2,6-diaminopimelate (R02788, EC 6.3.2.13). Catalysed by UDP-N-acetylmuramoyl-L-alanyl-D-glutamate--2,6-diaminopimelate ligase: OK18_07265.
* UDP-N-acetylmuramoyl-L-alanyl-gamma-D-glutamyl-meso-2,6-diaminopimelate <=> UDP-N-acetylmuramoyl-L-alanyl-D-glutamyl-6-carboxy-L-lysyl-D-alanyl-D-alanine. ATP + UDP-N-acetylmuramoyl-L-alanyl-gamma-D-glutamyl-meso-2,6-diaminopimelate + D-Alanyl-D-alanine <=> ADP + Orthophosphate + UDP-N-acetylmuramoyl-L-alanyl-D-glutamyl-6-carboxy-L-lysyl-D-alanyl-D-alanine (R04617, EC 6.3.2.10). Catalysed by Alr-MurF fusion protein: OK18_07670; UDP-N-acetylmuramoyl-tripeptide--D-alanyl-D-alanine ligase: OK18_01200.
* UDP-N-acetylmuramoyl-L-alanyl-D-glutamyl-6-carboxy-L-lysyl-D-alanyl-D-alanine <=> Undecaprenyl-diphospho-N-acetylmuramoyl-L-alanyl-D-glutamyl-meso-2,6-diaminopimeloyl-D-alanyl-D-alanine. UDP-N-acetylmuramoyl-L-alanyl-D-glutamyl-6-carboxy-L-lysyl-D-alanyl-D-alanine + di-trans,poly-cis-Undecaprenyl phosphate <=> UMP + Undecaprenyl-diphospho-N-acetylmuramoyl-L-alanyl-D-glutamyl-meso-2,6-diaminopimeloyl-D-alanyl-D-alanine (R05630, EC 2.7.8.13). Catalysed by phospho-N-acetylmuramoyl-pentapeptide-transferase: OK18_07270.
* Undecaprenyl-diphospho-N-acetylmuramoyl-L-alanyl-D-glutamyl-meso-2,6-diaminopimeloyl-D-alanyl-D-alanine <=> Undecaprenyl-diphospho-N-acetylmuramoyl-(N-acetylglucosamine)-L-alanyl-D-glutamyl-meso-2,6-diaminopimeloyl-D-alanyl-D-alanine. Undecaprenyl-diphospho-N-acetylmuramoyl-L-alanyl-D-glutamyl-meso-2,6-diaminopimeloyl-D-alanyl-D-alanine + UDP-N-acetyl-alpha-D-glucosamine <=> Undecaprenyl-diphospho-N-acetylmuramoyl-(N-acetylglucosamine)-L-alanyl-D-glutamyl-meso-2,6-diaminopimeloyl-D-alanyl-D-alanine + UDP (R05032, EC 2.4.1.227). Catalysed by UDP-N-acetylglucosamine--N-acetylmuramyl-(pentapeptide) pyrophosphoryl-undecaprenol N-acetylglucosamine transferase: OK18_07285.
* alpha,alpha-Trehalose <=> D-Glucose. alpha,alpha-Trehalose + H2O <=> 2 D-Glucose (R00010, EC 3.2.1.28). Catalysed by alpha,alpha-trehalase: OK18_03475.
* Cellobiose <=> D-Glucose. Cellobiose + H2O <=> 2 D-Glucose (R00306, EC 3.2.1.21). Catalysed by beta-glucosidase: OK18_00255, OK18_20285.
* Cellulose <=> Cellodextrin. Cellulose + H2O <=> Cellulose + Cellodextrin (R11307, EC 3.2.1.4). Catalysed by endoglucanase: OK18_20175.
* Cellodextrin <=> Cellobiose. Cellodextrin + (n-2) H2O <=> (n-2) D-Glucose + Cellobiose (R02887, EC 3.2.1.21). Catalysed by beta-glucosidase: OK18_00255, OK18_20285.
* Cellodextrin <=> Cellobiose (R11308, EC 3.2.1.4). Catalysed by endoglucanase: OK18_20175.
* beta-D-Glucoside <=> D-Glucose. beta-D-Glucoside + H2O <=> D-Glucose + ROH (R03527, EC 3.2.1.21). Catalysed by beta-glucosidase: OK18_00255, OK18_20285.
* D-Glucuronolactone <=> D-Glucarate. D-Glucuronolactone + NAD+ + 2 H2O <=> D-Glucarate + NADH + H+ (R02957, EC 1.2.1.3). Catalysed by aldehyde dehydrogenase (NAD+): OK18_17400, OK18_18765, OK18_20455.
* O-Succinyl-L-homoserine <=> L-Homocysteine. O-Succinyl-L-homoserine + Hydrogen sulfide <=> L-Homocysteine + Succinate (R01288, EC 2.5.1.-). Catalysed by O-succinylhomoserine sulfhydrylase: OK18_10415.
* Indole-3-acetaldehyde <=> Indole-3-acetate. Indole-3-acetaldehyde + NAD+ + H2O <=> Indole-3-acetate + NADH + H+ (R02678, EC 1.2.1.3). Catalysed by aldehyde dehydrogenase (NAD+): OK18_17400, OK18_18765, OK18_20455.
* Phenylacetyl-CoA <=> Phenylacetic acid. Phenylacetyl-CoA + H2O <=> Phenylacetic acid + CoA (R09840, EC 3.1.2.-). Catalysed by acyl-CoA thioesterase: OK18_10930.
* 3-Hydroxyanthranilate <=> Cinnavalininate. 2 3-Hydroxyanthranilate + 4 Oxygen <=> Cinnavalininate + 2 Superoxide + 2 Hydrogen peroxide + 2 H+ (R02670, EC 1.11.1.21, 1.11.1.6). Catalysed by catalase: OK18_06380, katE (OK18_17155); catalase-peroxidase: OK18_03225.
* Nicotinate D-ribonucleotide <=> Nicotinate. Nicotinate D-ribonucleotide + Diphosphate + ADP + Orthophosphate <=> Nicotinate + 5-Phospho-alpha-D-ribose 1-diphosphate + ATP + H2O + H+ (R01724, EC 6.3.4.21). Catalysed by nicotinate phosphoribosyltransferase: OK18_09980.
* Nicotinate <=> Nicotinamide. Nicotinamide + H2O <=> Nicotinate + Ammonia (R01268, EC 3.5.1.19). Catalysed by nicotinamidase/pyrazinamidase: OK18_17090.
* Nicotinate D-ribonucleotide <=> Nicotinate D-ribonucleoside. Nicotinate D-ribonucleotide + H2O <=> Nicotinate D-ribonucleoside + Orthophosphate (R03346, EC 3.1.3.5). Catalysed by 5'-nucleotidase: OK18_12015; 5'/3'-nucleotidase: OK18_07720.
* Nicotinate D-ribonucleoside <=> Nicotinate. Nicotinate D-ribonucleoside + Orthophosphate <=> Nicotinate + alpha-D-Ribose 1-phosphate + H+ (R02295, EC 2.4.2.1). Catalysed by purine-nucleoside phosphorylase: OK18_04790; purine-nucleoside phosphorylase: OK18_11735.
* NAD+ <=> NADP+. ATP + NAD+ <=> ADP + NADP+ (R00104, EC 2.7.1.23). Catalysed by NAD+ kinase: ppnK (OK18_08020).
* NAD+ <=> Nicotinamide. NAD+ + Histone N6-acetyl-L-lysine + H2O <=> Nicotinamide + Histone-L-lysine + O-Acetyl-ADP-ribose + H+ (R10633, EC 2.3.1.286). Catalysed by NAD-dependent protein deacetylase/lipoamidase: OK18_07530.
* NAD+ <=> Nicotinamide. NAD+ + Protein N6-acetyl-L-lysine + H2O <=> Nicotinamide + Protein lysine + O-Acetyl-ADP-ribose + H+ (R10634, EC 2.3.1.286). Catalysed by NAD-dependent protein deacetylase/lipoamidase: OK18_07530.
* dGDP <=> dGTP. dGTP + Pyruvate <=> dGDP + Phosphoenolpyruvate (R01858, EC 2.7.1.40). Catalysed by pyruvate kinase: OK18_05170.
* dGDP <=> dGMP. ATP + dGMP <=> ADP + dGDP (R02090, EC 2.7.4.8). Catalysed by guanylate kinase: OK18_03530.
* dCDP <=> dCMP. ATP + dCMP <=> ADP + dCDP (R01665, EC 2.7.4.25). Catalysed by CMP/dCMP kinase: OK18_18025.
